Cysteine and methionine metabolism in Bacteroides sp. CAG:875 & sp. 2789STDY5834845 (metagenomic species pangenome msp_0101)
Subsystem of Gut microbiome atlas model msp_0101, a genome-scale metabolic model of Bacteroides sp. CAG:875 & sp. 2789STDY5834845 (metagenomic species pangenome msp_0101). It holds 23 reactions.
The model file names no subsystems; reactions are grouped by the subsystem or pathway that their identifiers have in BiGG, VMH, KEGG or MetaCyc, so a group may be only a fragment of its pathway.

- Acetyl-CoA + L-Serine -> CoA + O-Acetyl-L-serine in the cytosol. serine O-acetyltransferase (EC 2.3.1.30), no gene assigned.
- H2S + O-Acetyl-L-serine -> Acetate + H+ + L-Cysteine in the cytosol. O3-Acetyl-L-serine acetate-lyase (adding hydrogen sulfide) (EC 2.5.1.47, 2.5.1.65, 4.2.99.8), no gene assigned.
- H2O + L-Cysteine -> NH3 + Pyruvate + H2S in the cytosol. L-Cysteine L-homocysteine-lyase (deaminating) (EC 4.1.99.1, 4.4.1.1, 4.4.1.8), no gene assigned.
- H2O + L-Cystine <-> NH3 + Pyruvate + Thiocysteine in the cytosol. L-Cystine Lysteine-lyase (deaminating) (EC 4.4.1.1, 4.4.1.8), no gene assigned.
- H2S + O-Acetyl-L-homoserine -> Acetate + H+ + Homocysteine in the cytosol. O-Acetyl-L-homoserine acetate-lyase (adding methanethiol) (EC 2.5.1.49, 4.2.99.8, 4.2.99.10), no gene assigned.
- 5-Methyltetrahydrofolate + Homocysteine -> L-Methionine + Tetrahydrofolate in the cytosol. 5-Methyltetrahydrofolate:L-homocysteine S-methyltransferase (EC 2.1.1.13, 2.1.1.14), no gene assigned.
- H2O + ATP + L-Methionine <-> Phosphate + PPi + S-Adenosyl-L-methionine in the cytosol. ATP:L-methione S-adenosyltransferase (EC 2.5.1.6), no gene assigned.
- S-Adenosyl-L-methionine + DNA cytosine -> S-Adenosyl-homocysteine + H+ + DNA 5-methylcytosine in the cytosol. S-Adenosyl-L-methionine:DNA (cytosine-5-)-methyltransferase (EC 2.1.1.37), no gene assigned.
- H2O + S-Adenosyl-homocysteine <-> Adenine + S-Ribosylhomocysteine in the cytosol. S-Adenosyl-L-homocysteine homocysteinylribohydrolase (EC 3.2.2.9), no gene assigned.
- H2O + 5-Methylthioadenosine <-> Adenine + 5-Methylthio-D-ribose in the cytosol. Methylthioadenosine methylthioribohydrolase (EC 3.2.2.16, 3.2.2.9), no gene assigned.
- Phosphate + H+ + 5-Methylthioadenosine <-> Adenine + methylthioribose-1-phosphate in the cytosol. 5'-Methylthioadenosine:orthophosphate (EC 2.4.2.28), no gene assigned.
- methylthioribose-1-phosphate <-> methylthioribulose-1-phosphate in the cytosol. 5-Methylthio-5-deoxy-D-ribose-1-phosphate ketol-isomerase (EC 5.3.1.23), no gene assigned.
- H2O + L-Methionine <-> NH3 + 2-Oxobutyrate + MTTL in the cytosol. L-Methionine methanethiol-lyase (deaminating) (EC 4.4.1.11), no gene assigned.
- 2-Oxoglutarate + L-Cysteine <-> L-Glutamate + Mercaptopyruvate in the cytosol. L-Cysteine:2-oxoglutarate aminotransferase (EC 2.6.1.3, 2.6.1.1), no gene assigned.
- 2-Oxoglutarate + L-Cysteate <-> L-Glutamate + 3-Sulfopyruvate in the cytosol. L-Cysteate:2-oxoglutarate aminotransferase (EC 2.6.1.1), no gene assigned.
- L-Glutamate + 3-Sulfinopyruvate -> 2-Oxoglutarate + 3-Sulfinoalanine in the cytosol. 3-Sulfino-L-alanine:2-oxoglutarate aminotransferase (EC 2.6.1.1), no gene assigned.
- L-Serine <-> H2O + Dehydroalanine in the cytosol. L-Serine hydro-lyase (deaminating) (EC 4.3.1.17), no gene assigned.
- Acetyl-CoA + L-Homoserine -> CoA + O-Acetyl-L-homoserine in the cytosol. Acetyl-CoA:L-homoserine O-acetyltransferase (EC 2.3.1.31), no gene assigned.
- H2S2O3 + O-Acetyl-L-homoserine + trdrd -> Acetate + Sulfite + Homocysteine + trdox in the cytosol. O-Acetyl-L-homoserine acetate-lyase (adding methanethiol) (EC 2.5.1.49), no gene assigned.
- Succinyl-CoA + L-Homoserine -> CoA + O-Succinyl-L-homoserine in the cytosol. Succinyl-CoA:L-homoserine O-succinyltransferase (EC 2.3.1.46), no gene assigned.
- Putrescine + S-Adenosylmethioninamine -> H+ + 5-Methylthioadenosine + Spermidine in the cytosol. S-Adenosylmethioninamine:putrescine 3-aminopropyltransferase (EC 2.5.1.16), no gene assigned.
- Spermidine + S-Adenosylmethioninamine -> H+ + 5-Methylthioadenosine + Spermine in the cytosol. S-Adenosylmethioninamine:putrescine 3-aminopropyltransferase (EC 2.5.1.16, 2.5.1.22), no gene assigned.
- L-Methionine S-oxide + trdrd -> H2O + L-Methionine + trdox in the cytosol. L-methionine:oxidized-thioredoxin S-oxidoreductase (EC 1.8.4.13, 1.8.4.14), no gene assigned.